One subsystem of Model Exported from COBRA Toolbox (emilpaulitz/PCM), a genome-scale metabolic model of an organism or community that the file does not name: 5 reactions and 2 genes.

1. (S)-malate:NAD+ oxidoreductase, EC 1.1.1.37
   Nicotinamide adenine dinucleotide + Malate <=> Nicotinamide adenine dinucleotide - reduced + Oxaloacetate + H+, proton  (chloroplast)
   Genes: ATws_4_3G42980

2. acetyl-CoA:oxaloacetate C-acetyltransferase (thioester-hydrolysing), EC 2.3.3.1, 2.3.3.3, 2.3.3.5, 2.3.3.16
   H2O, water + [FA0705] CoA 2:0 [Acetyl coenzyme A] + Oxaloacetate => Coenzyme A + H+, proton + Citrate  (chloroplast)

3. citrate hydro-lyase (cis-aconitate-forming), EC 4.2.1.3
   Citrate <=> H2O, water + cis-Aconitate  (chloroplast)
   Genes: ATws_4_2G13810

4. (S)-malate hydro-lyase (fumarate-forming), EC 4.2.1.2
   Malate <=> H2O, water + Fumarate  (chloroplast)
   Note: Imported from aragem model, gpr from Uniprot

5. 2-oxoglutarate:NAD+ 2-oxidoreductase (CoA-succinylating);, EC 1.2.1.105
   Nicotinamide adenine dinucleotide + Coenzyme A + alpha-Ketoglutarate, 2-Oxoglutarate => Nicotinamide adenine dinucleotide - reduced + CO2, carbon dioxide + Succinyl-CoA  (chloroplast)
   Note: Evidence and GPR from Uniprot or BRENDA

Subsystem: MetaCyc:TCA cycle II (plants and fungi)